Arginine and proline metabolism in Saccharomyces cerevisiae S288C
Subsystem of The Consensus Genome-Scale Metabolic Model of Yeast (vttresearch/Comp2GPR), a genome-scale metabolic model of Saccharomyces cerevisiae S288C. It holds 31 reactions and 21 genes.

1. adenosylmethionine decarboxylase, EC 4.1.1.50
   H+ + S-adenosyl-L-methionine → CO2 + S-adenosylmethioninamine  (cytoplasm)
   Genes: SPE2
   Evidence: PMID 3087344

2. spermidine synthase, EC 2.5.1.16
   putrescine + S-adenosylmethioninamine → 5'-S-methyl-5'-thioadenosine + H+ + spermidine  (cytoplasm)
   Genes: SPE3

3. deoxyhypusine synthase, cytosolic/mitochondrial, EC 2.5.1.46
   H2O [cytoplasm] + spermidine [cytoplasm] + ubiquinone-6 [mitochondrion] → 4-aminobutanal [cytoplasm] + trimethylenediamine [cytoplasm] + ubiquinol-6 [mitochondrion]
   Genes: DYS1

4. 4-Aminobutyraldehyde:NAD+ oxidoreductase, EC 1.2.1.3
   4-aminobutanal + H2O + NADP(+) ⇌ gamma-aminobutyrate + 2 H+ + NADPH  (cytoplasm)
   Genes: HFD1
   Note: added after new annotation (PR #142)

5. 4-aminobutanal:NAD+ 1-oxidoreductase; 4-aminobutyraldehyde:NAD+ oxidoreductase, EC 1.2.1.3
   4-aminobutanal + H2O + NAD → gamma-aminobutyrate + 2 H+ + NADH  (cytoplasm)
   Genes: HFD1
   Note: added after new annotation (PR #142)

6. spermine synthase, EC 2.5.1.22
   S-adenosylmethioninamine + spermidine → 5'-S-methyl-5'-thioadenosine + H+ + spermine  (cytoplasm)
   Genes: SPE4

7. poylamine oxidase, EC 1.5.3.17
   H2O + oxygen + spermine → 3-aminopropanal + hydrogen peroxide + spermidine  (cytoplasm)
   Genes: FMS1
   Evidence: PMID 12670477

8. spermidine acetyltransferase
   acetyl-CoA + spermidine → CoA + H+ + N(1)-acetylspermidine  (cytoplasm)

9. polyamine oxidase, EC 1.5.3.17
   H2O + N(1)-acetylspermidine + oxygen → 3-aminopropanal + hydrogen peroxide + N-acetylputrescine  (cytoplasm)
   Genes: FMS1
   Evidence: PMID 12670477

10. diamine transaminase
   acetyl-CoA + spermine → CoA + H+ + N(1)-acetylspermine  (cytoplasm)
   Genes: PAA1

11. poylamine oxidase, EC 1.5.3.17
   H2O + N(1)-acetylspermine + oxygen → 3-aminopropanal + hydrogen peroxide + N(1)-acetylspermidine  (cytoplasm)
   Genes: FMS1
   Evidence: PMID 12670477

12. amidase, EC 6.3.5.7
   4-guanidinobutanamide + H2O → 4-guanidinobutanoic acid + ammonium  (cytoplasm)
   Genes: (PET112 and GTF1 and HER2) or AMD2

13. Aminobutyraldehyde dehydrogenase, EC 1.2.1.5
   4-aminobutanal + H2O + NAD → gamma-aminobutyrate + 2 H+ + NADH  (mitochondrion)
   Genes: ALD4

14. L-1-pyrroline-3-hydroxy-5-carboxylate dehydrogenase, EC 1.2.1.88
   1-pyrroline-3-hydroxy-5-carboxylic acid + 2 H2O + NAD ⇌ erythro-4-hydroxy-L-glutamic acid + H+ + NADH  (mitochondrion)
   Genes: PUT2

15. L-4-hydroxyglutamate semialdehyde dehydrogenase, EC 1.2.1.88
   H2O + L-4-hydroxyglutamic semialdehyde + NAD ⇌ erythro-4-hydroxy-L-glutamic acid + 2 H+ + NADH  (mitochondrion)
   Genes: PUT2

16. L-erythro-4-hydroxyglutamate:2-oxoglutarate aminotransferase, EC 2.6.1.1
   2-oxoglutarate + erythro-4-hydroxy-L-glutamic acid → 4-hydroxy-2-oxoglutarate + L-glutamate  (mitochondrion)
   Genes: AAT1

17. L-erythro-4-hydroxyglutamate:2-oxoglutarate aminotransferase, EC 2.6.1.1
   2-oxoglutarate + erythro-4-hydroxy-L-glutamic acid → 4-hydroxy-2-oxoglutarate + L-glutamate  (cytoplasm)
   Genes: AAT2

18. glutamate 5-kinase, EC 2.7.2.11
   ATP + L-glutamate → ADP + L-gamma-glutamyl phosphate  (cytoplasm)
   Genes: PRO1

19. glutamate-5-semialdehyde dehydrogenase, EC 1.2.1.41
   H+ + L-gamma-glutamyl phosphate + NADPH → L-glutamic 5-semialdehyde + NADP(+) + phosphate  (cytoplasm)
   Genes: PRO2

20. L-glutamate 5-semialdehyde dehydratase
   L-glutamic 5-semialdehyde ⇌ 1-pyrroline-5-carboxylate + H+ + H2O  (cytoplasm)

21. pyrroline-5-carboxylate reductase, EC 1.5.1.2
   1-pyrroline-5-carboxylate + 2 H+ + NADPH → L-proline + NADP(+)  (cytoplasm)
   Genes: PRO3

22. L-erythro-4-hydroxyglutamate:2-oxoglutarate aminotransferase, EC 2.6.1.1
   2-oxoglutarate + erythro-4-hydroxy-L-glutamic acid → 4-hydroxy-2-oxoglutarate + L-glutamate  (peroxisome)
   Genes: AAT2

23. ornithine decarboxylase, EC 4.1.1.17
   H+ + ornithine → CO2 + putrescine  (cytoplasm)
   Genes: SPE1

24. ornithine transaminase, EC 2.6.1.13
   2-oxoglutarate + ornithine → L-glutamate + L-glutamic 5-semialdehyde  (cytoplasm)
   Genes: CAR2

25. proline oxidase (NAD), EC 1.5.5.2
   FAD + L-proline → 1-pyrroline-5-carboxylate + FADH2  (mitochondrion)
   Genes: PUT1

26. L-1-pyrroline-3-hydroxy-5-carboxylate spontaneous conversion to L-4-hydroxyglutamate semialdehyde
   1-pyrroline-3-hydroxy-5-carboxylic acid + H+ + H2O → L-4-hydroxyglutamic semialdehyde  (mitochondrion)

27. N4-Acetylaminobutanal:NAD+ oxidoreductase, EC 1.2.1.3
   H2O + NAD + N4-Acetylaminobutanal ⇌ 2 H+ + NADH + 4-Acetamidobutanoate  (cytoplasm)
   Genes: HFD1
   Note: added after new annotation (PR #142)

28. R07420
   N-phosphocreatine → phosphate + creatinine  (cytoplasm)
   Note: added after the Biolog update (PR #149); seed:rxn05129;N-phosphocreatine_P Source

29. ATP:L-arginine Nomega-phosphotransferase, EC 2.7.3.3
   ADP + H+ + N(omega)-phospho-L-arginine ⇌ ATP + L-arginine  (cytoplasm)
   Note: added after the Biolog update (PR #149); rhea:22940;N(omega)-phospho-L-arginine_P Source

30. L-hydroxyproline reductase (NADP), EC 1.5.1.2
   1-pyrroline-3-hydroxy-5-carboxylic acid + 2 H+ + NADPH → NADP(+) + trans-4-hydroxy-L-proline  (cytoplasm)
   Genes: PRO3

31. trans-4-hydroxy-L-proline dehydrogenase, EC 1.5.1.2
   NAD + trans-4-hydroxy-L-proline ⇌ 1-pyrroline-3-hydroxy-5-carboxylic acid + 2 H+ + NADH  (cytoplasm)
   Genes: PRO3
   Note: New rxns from databases curation (PR #304)

Genes: SPE2, PET112, GTF1, HER2, AMD2, ALD4, DYS1, PRO1, PRO2, PUT2, AAT2, AAT1, PRO3, SPE1, CAR2, FMS1, PUT1, SPE3, SPE4, PAA1, HFD1